L-arginine degradation I (arginase pathway) in an organism or community that the file does not name
Subsystem of Core_model_1_0_0_alpha (Subasree514/Flux_Simulations), a genome-scale metabolic model of an organism or community that the file does not name. It holds 4 reactions.

reaction | equation | compartment | EC | gene rule | PMID
ARGINASE_RXN_m: ARGINASE-RXN:Arginase | L-Arginine + H2O → L-ORNITHINE + Urea | mitochondrion | 3.5.3.1 | - | -
ORNITHINE_GLU_AMINOTRANSFORASE_RXN_m: ORNITHINE-GLU-AMINOTRANSFORASE-RXN:Ornithine--oxo-acid aminotransferase | 2-KETOGLUTARATE + L-ORNITHINE ⇌ L GLUTAMATE GAMMA SEMIALDEHYDE + L-Glutamate | mitochondrion | 2.6.1.13 | - | -
SPONTPRO_RXN_m: SPONTPRO-RXN:NIL | L GLUTAMATE GAMMA SEMIALDEHYDE ⇌ H+ + L-DELTA-PYRROLINE_5-CARBOXYLATE + H2O | mitochondrion | - | - | -
SPONTPRO_RXN_c: SPONTPRO-RXN:NIL | L-GLUTAMATE-GAMMA-SEMIALDEHYDE_c ⇌ L-DELTA1-PYRROLINE-5-CARBOXYLATE_c + H2O | cytoplasm | - | - | -